One subsystem of Lactobacillus plantarum strain PC520 (Tjmoutinho/Lactobacillus), a genome-scale metabolic model of Lactiplantibacillus plantarum: 109 reactions and 121 genes.
The model file names no subsystems; reactions are grouped by the subsystem or pathway that their identifiers have in BiGG, VMH, KEGG or MetaCyc, so a group may be only a fragment of its pathway.

1. hydrogenase (ubiquinone-8: 2 protons), EC 1.18.99.1
   2 H+ [cytosol] + H2 [cytosol] + Ubiquinone-8 [cytosol] → 2 H+ [extracellular] + Ubiquinol-8 [cytosol]
   Genes: 1590_._601_._peg_._1373

2. L-methionine R-oxide transport via ABC system
   H2O [cytosol] + ATP [cytosol] + L-methionine R-oxide [extracellular] → ADP [cytosol] + Phosphate [cytosol] + H+ [cytosol] + L-methionine R-oxide [cytosol]
   Genes: (1590_._601_._peg_._2022 or 1590_._601_._peg_._2552) and (1590_._601_._peg_._2023 or 1590_._601_._peg_._2551)

3. Lead (Pb+2) ABC transporter
   H2O [cytosol] + ATP [cytosol] + Pb [cytosol] → ADP [cytosol] + Phosphate [cytosol] + H+ [cytosol] + Pb [extracellular]
   Genes: 1590_._601_._peg_._3159 or 1590_._601_._peg_._40 or 1590_._601_._peg_._70

4. glycine transport in/out via proton symport, EC 2.A.3.1.-
   Glycine [extracellular] + H+ [extracellular] ⇌ Glycine [cytosol] + H+ [cytosol]
   Genes: 1590_._601_._peg_._2082 or 1590_._601_._peg_._2449 or 1590_._601_._peg_._50

5. oligopeptide-transporting ATPase, EC 3.6.3.23, 3.A.1.5.-
   H2O [cytosol] + ATP [cytosol] + L-alanylglycine [extracellular] → ADP [cytosol] + Phosphate [cytosol] + H+ [cytosol] + L-alanylglycine [cytosol]
   Genes: 1590_._601_._peg_._1508 or 1590_._601_._peg_._1506 or 1590_._601_._peg_._1507 or (1590_._601_._peg_._1053 or 1590_._601_._peg_._1504 or 1590_._601_._peg_._343 or 1590_._601_._peg_._364 or 1590_._601_._peg_._430 or 1590_._601_._peg_._523 or 1590_._601_._peg_._524 or 1590_._601_._peg_._815)

6. Dipeptide transport via ABC system (ala-thr), EC 3.A.1.5.-
   H2O [cytosol] + ATP [cytosol] + ala-L-Thr-L [extracellular] → ADP [cytosol] + Phosphate [cytosol] + H+ [cytosol] + ala-L-Thr-L [cytosol]
   Genes: 1590_._601_._peg_._1508 or 1590_._601_._peg_._1506 or 1590_._601_._peg_._1507 or (1590_._601_._peg_._1053 or 1590_._601_._peg_._1504 or 1590_._601_._peg_._343 or 1590_._601_._peg_._364 or 1590_._601_._peg_._430 or 1590_._601_._peg_._523 or 1590_._601_._peg_._524 or 1590_._601_._peg_._815)

7. Dipeptide transport via ABC system (ala-glu), EC 3.A.1.5.-
   H2O [cytosol] + ATP [cytosol] + ala-L-glu-L [extracellular] → ADP [cytosol] + Phosphate [cytosol] + H+ [cytosol] + ala-L-glu-L [cytosol]
   Genes: 1590_._601_._peg_._1508 or 1590_._601_._peg_._1506 or 1590_._601_._peg_._1507 or (1590_._601_._peg_._1053 or 1590_._601_._peg_._1504 or 1590_._601_._peg_._343 or 1590_._601_._peg_._364 or 1590_._601_._peg_._430 or 1590_._601_._peg_._523 or 1590_._601_._peg_._524 or 1590_._601_._peg_._815)

8. salicin transport via PEP:Pyr PTS
   Phosphoenolpyruvate [cytosol] + Salicin [extracellular] ⇌ Pyruvate [cytosol] + Salicin-6P [cytosol]
   Genes: (1590_._601_._peg_._1148 or 1590_._601_._peg_._1167 or 1590_._601_._peg_._1732 or 1590_._601_._peg_._190 or 1590_._601_._peg_._194) and (1590_._601_._peg_._1148 or 1590_._601_._peg_._1167 or 1590_._601_._peg_._190 or 1590_._601_._peg_._194) and (1590_._601_._peg_._1148 or 1590_._601_._peg_._1167 or 1590_._601_._peg_._190 or 1590_._601_._peg_._194) and 1590_._601_._peg_._1515

9. D-glucosamine transport via PEP:Pyr PTS
   Phosphoenolpyruvate [cytosol] + GLUM [extracellular] ⇌ Pyruvate [cytosol] + D-Glucosamine phosphate [cytosol]
   Genes: 1590_._601_._peg_._1515

10. D-fructose transport via PEP:Pyr PTS
   Phosphoenolpyruvate [cytosol] + D-Fructose [extracellular] ⇌ Pyruvate [cytosol] + D-fructose-1-phosphate [cytosol]
   Genes: 1590_._601_._peg_._1515 and 1590_._601_._peg_._2318 and 1590_._601_._peg_._2318 and 1590_._601_._peg_._2318

11. mannitol transport via PEP:Pyr PTS
   Phosphoenolpyruvate [cytosol] + D-Mannitol [extracellular] ⇌ Pyruvate [cytosol] + D-mannitol-1-phosphate [cytosol]
   Genes: 1590_._601_._peg_._1515 and 1590_._601_._peg_._550 and 1590_._601_._peg_._550 and 1590_._601_._peg_._552

12. maltose transport via PEP:Pyr PTS
   Phosphoenolpyruvate [cytosol] + Maltose [extracellular] ⇌ Pyruvate [cytosol] + maltose-6-phosphate [cytosol]
   Genes: 1590_._601_._peg_._1515

13. sucrose transport via PEP:Pyr PTS
   Phosphoenolpyruvate [cytosol] + Sucrose [extracellular] ⇌ Pyruvate [cytosol] + 6-Phosphosucrose [cytosol]
   Genes: (1590_._601_._peg_._3309 or 1590_._601_._peg_._511) and (1590_._601_._peg_._3309 or 1590_._601_._peg_._511) and 1590_._601_._peg_._1515

14. Galactitol transport via PEP:Pyr PTS
   Phosphoenolpyruvate [cytosol] + Dulcose [extracellular] ⇌ Pyruvate [cytosol] + Galactitol 1-phosphate [cytosol]
   Genes: 1590_._601_._peg_._1515 and 1590_._601_._peg_._211 and 1590_._601_._peg_._212

15. N-Acetyl-D-glucosamine transport via PEP:Pyr PTS
   Phosphoenolpyruvate [cytosol] + N-Acetyl-D-glucosamine [extracellular] ⇌ Pyruvate [cytosol] + N-Acetyl-D-glucosamine 6-phosphate [cytosol]
   Genes: (1590_._601_._peg_._2700 or 1590_._601_._peg_._3085) and (1590_._601_._peg_._2700 or 1590_._601_._peg_._3085) and 1590_._601_._peg_._1515

16. arbutin transport via PEP:Pyr PTS
   Phosphoenolpyruvate [cytosol] + Ursin [extracellular] ⇌ Pyruvate [cytosol] + Arbutin-6P [cytosol]
   Genes: (1590_._601_._peg_._1148 or 1590_._601_._peg_._1167 or 1590_._601_._peg_._1732 or 1590_._601_._peg_._190 or 1590_._601_._peg_._194) and (1590_._601_._peg_._1148 or 1590_._601_._peg_._1167 or 1590_._601_._peg_._190 or 1590_._601_._peg_._194) and (1590_._601_._peg_._1148 or 1590_._601_._peg_._1167 or 1590_._601_._peg_._190 or 1590_._601_._peg_._194) and 1590_._601_._peg_._1515

17. D-sorbitol transport via PEP:Pyr PTS
   Phosphoenolpyruvate [cytosol] + Sorbitol [extracellular] ⇌ Pyruvate [cytosol] + Sorbitol 6-phosphate [cytosol]
   Genes: 1590_._601_._peg_._1515 and 1590_._601_._peg_._314 and 1590_._601_._peg_._316

18. D-mannose transport via PEP:Pyr PTS
   Phosphoenolpyruvate [cytosol] + D-Mannose [extracellular] ⇌ Pyruvate [cytosol] + D-mannose-6-phosphate [cytosol]
   Genes: 1590_._601_._peg_._862 or ((1590_._601_._peg_._860 or 1590_._601_._peg_._865 or 1590_._601_._peg_._866) and (1590_._601_._peg_._860 or 1590_._601_._peg_._865 or 1590_._601_._peg_._866) and 1590_._601_._peg_._1515 and 1590_._601_._peg_._861)

19. D-glucose transport via PEP:Pyr PTS
   D-Glucose [extracellular] + Phosphoenolpyruvate [cytosol] ⇌ Pyruvate [cytosol] + D-glucose-6-phosphate [cytosol]
   Genes: 1590_._601_._peg_._1515

20. trehalose transport via PEP:Pyr PTS
   Phosphoenolpyruvate [cytosol] + TRHL [extracellular] ⇌ Pyruvate [cytosol] + Trehalose 6-phosphate [cytosol]
   Genes: (1590_._601_._peg_._3328 or 1590_._601_._peg_._580 or 1590_._601_._peg_._581) and (1590_._601_._peg_._3328 or 1590_._601_._peg_._580 or 1590_._601_._peg_._581) and 1590_._601_._peg_._1515

21. cellobiose transport via PEP:Pyr PTS
   Phosphoenolpyruvate [cytosol] + CELB [extracellular] ⇌ Pyruvate [cytosol] + cellobiose 6-phoshate [cytosol]
   Genes: ((1590_._601_._peg_._1397 or 1590_._601_._peg_._1733 or 1590_._601_._peg_._185 or 1590_._601_._peg_._3120 or 1590_._601_._peg_._3232 or 1590_._601_._peg_._563 or 1590_._601_._peg_._597 or 1590_._601_._peg_._733 or 1590_._601_._peg_._736) and (1590_._601_._peg_._1731 or 1590_._601_._peg_._2913)) or (1590_._601_._peg_._1732 or 1590_._601_._peg_._2914 or 1590_._601_._peg_._3119)

22. Cadmium-translocating P-type ATPase, EC 3.6.3.3, 3.6.3.46, 3.A.3.-.-
   H2O [cytosol] + ATP [cytosol] + Cd2+ [cytosol] → ADP [cytosol] + Phosphate [cytosol] + H+ [cytosol] + Cd2+ [extracellular]
   Genes: 1590_._601_._peg_._3159 or 1590_._601_._peg_._40 or 1590_._601_._peg_._70

23. ATP phosphohydrolase (glycerol-3-phosphate-importing), EC 3.6.3.20, 7.6.2.j
   H2O [cytosol] + ATP [cytosol] + Glycerol-3-phosphate [extracellular] → ADP [cytosol] + Phosphate [cytosol] + H+ [cytosol] + Glycerol-3-phosphate [cytosol]
   Genes: 1590_._601_._peg_._1554 or 1590_._601_._peg_._1553

24. H2Ot5
   H2O [cytosol] → H2O [extracellular]

25. Na+/glutamate symport
   L-Glutamate [extracellular] + Na+ [extracellular] ⇌ L-Glutamate [cytosol] + Na+ [cytosol]
   Genes: 1590_._601_._peg_._2948

26. L-arabinose transport via proton symport
   H+ [extracellular] + L-Arabinose [extracellular] ⇌ H+ [cytosol] + L-Arabinose [cytosol]
   Genes: 1590_._601_._peg_._222

27. oligopeptide-transporting ATPase, EC 3.6.3.23, 3.A.1.5.-
   H2O [cytosol] + ATP [cytosol] + Cys-Gly [extracellular] → ADP [cytosol] + Phosphate [cytosol] + H+ [cytosol] + Cys-Gly [cytosol]
   Genes: 1590_._601_._peg_._1508 or 1590_._601_._peg_._1506 or 1590_._601_._peg_._1507 or (1590_._601_._peg_._1053 or 1590_._601_._peg_._1504 or 1590_._601_._peg_._343 or 1590_._601_._peg_._364 or 1590_._601_._peg_._430 or 1590_._601_._peg_._523 or 1590_._601_._peg_._524 or 1590_._601_._peg_._815)

28. D-gluconate transport via proton symport, reversible
   H+ [extracellular] + GLCN [extracellular] ⇌ H+ [cytosol] + GLCN [cytosol]
   Genes: 1590_._601_._peg_._1493

29. Ammonia transport via diffusion
   NH3 [extracellular] ⇌ NH3 [cytosol]
   Genes: 1590_._601_._peg_._660

30. iron (II) transport via ABC system
   H2O [cytosol] + ATP [cytosol] + Fe2+ [extracellular] → ADP [cytosol] + Phosphate [cytosol] + H+ [cytosol] + Fe2+ [cytosol]
   Genes: 1590_._601_._peg_._1793

31. oligopeptide-transporting ATPase, EC 3.6.3.23, 3.A.1.5.-
   H2O [cytosol] + ATP [cytosol] + Gly-Met [extracellular] → ADP [cytosol] + Phosphate [cytosol] + H+ [cytosol] + Gly-Met [cytosol]
   Genes: 1590_._601_._peg_._1508 or 1590_._601_._peg_._1506 or 1590_._601_._peg_._1507 or (1590_._601_._peg_._1053 or 1590_._601_._peg_._1504 or 1590_._601_._peg_._343 or 1590_._601_._peg_._364 or 1590_._601_._peg_._430 or 1590_._601_._peg_._523 or 1590_._601_._peg_._524 or 1590_._601_._peg_._815)

32. phosphate-transporting ATPase, EC 3.6.3.27, 3.A.1.7.-, 7.3.2.1
   H2O [cytosol] + ATP [cytosol] + Phosphate [extracellular] ⇌ ADP [cytosol] + 2 Phosphate [cytosol] + H+ [cytosol]
   Genes: (1590_._601_._peg_._1002 or 1590_._601_._peg_._1013) and (1590_._601_._peg_._1016 or 1590_._601_._peg_._1017) and 1590_._601_._peg_._1014 and 1590_._601_._peg_._1015

33. nonpolar-amino-acid-transporting ATPase, EC 3.6.3.22
   H2O [cytosol] + ATP [cytosol] + L-Methionine [extracellular] → ADP [cytosol] + Phosphate [cytosol] + L-Methionine [cytosol] + H+ [cytosol]
   Genes: (1590_._601_._peg_._2022 or 1590_._601_._peg_._2552) and (1590_._601_._peg_._2023 or 1590_._601_._peg_._2551)

34. cytochrome oxidase bo3 (ubiquinol-8: 2.5 protons)
   0.5 O2 [cytosol] + 2.5 H+ [cytosol] + Ubiquinol-8 [cytosol] → H2O [cytosol] + 2.5 H+ [extracellular] + Ubiquinone-8 [cytosol]
   Genes: 1590_._601_._peg_._1373 and 1590_._601_._peg_._1374

35. Choline ABC transport
   H2O [cytosol] + ATP [cytosol] + Choline sulfate [extracellular] → ADP [cytosol] + Phosphate [cytosol] + H+ [cytosol] + Choline sulfate [cytosol]
   Genes: 1590_._601_._peg_._1892

36. zinc transport via ABC system, EC 3.A.1.15.-, 7.2.2.s
   H2O [cytosol] + ATP [cytosol] + Zn2+ [extracellular] → ADP [cytosol] + Phosphate [cytosol] + Zn2+ [cytosol] + H+ [cytosol]
   Genes: 1590_._601_._peg_._759

37. choline transport via ABC system
   H2O [cytosol] + ATP [cytosol] + Choline [extracellular] → ADP [cytosol] + Phosphate [cytosol] + H+ [cytosol] + Choline [cytosol]
   Genes: 1590_._601_._peg_._1892

38. oligopeptide-transporting ATPase, EC 3.6.3.23, 3.A.1.5.-
   H2O [cytosol] + ATP [cytosol] + ala-L-asp-L [extracellular] → ADP [cytosol] + Phosphate [cytosol] + H+ [cytosol] + ala-L-asp-L [cytosol]
   Genes: 1590_._601_._peg_._1508 or 1590_._601_._peg_._1506 or 1590_._601_._peg_._1507 or (1590_._601_._peg_._1053 or 1590_._601_._peg_._1504 or 1590_._601_._peg_._343 or 1590_._601_._peg_._364 or 1590_._601_._peg_._430 or 1590_._601_._peg_._523 or 1590_._601_._peg_._524 or 1590_._601_._peg_._815)

39. Gly-Phe ABC transporters, EC 3.A.1.5.-
   H2O [cytosol] + ATP [cytosol] + Gly-Phe [extracellular] → ADP [cytosol] + Phosphate [cytosol] + H+ [cytosol] + Gly-Phe [cytosol]
   Genes: 1590_._601_._peg_._1508 or 1590_._601_._peg_._1506 or 1590_._601_._peg_._1507 or (1590_._601_._peg_._1053 or 1590_._601_._peg_._1504 or 1590_._601_._peg_._343 or 1590_._601_._peg_._364 or 1590_._601_._peg_._430 or 1590_._601_._peg_._523 or 1590_._601_._peg_._524 or 1590_._601_._peg_._815)

40. D-serine transport via proton symport, EC 2.A.3.1.-
   H+ [extracellular] + D-Serine [extracellular] ⇌ H+ [cytosol] + D-Serine [cytosol]
   Genes: 1590_._601_._peg_._2082 or 1590_._601_._peg_._2449 or 1590_._601_._peg_._50

41. SERt2, EC 2.A.42.-.-
   L-Serine [extracellular] + H+ [extracellular] ⇌ L-Serine [cytosol] + H+ [cytosol]
   Genes: (1590_._601_._peg_._2082 or 1590_._601_._peg_._2449 or 1590_._601_._peg_._50) or 1590_._601_._peg_._781

42. D-xylose transport in via proton symport
   H+ [extracellular] + Xylose [extracellular] ⇌ H+ [cytosol] + Xylose [cytosol]
   Genes: 1590_._601_._peg_._222 or (1590_._601_._peg_._1251 or 1590_._601_._peg_._644)

43. ferrichrome transport via ABC system
   H2O [cytosol] + ATP [cytosol] + Ferrichrome [extracellular] → ADP [cytosol] + Phosphate [cytosol] + H+ [cytosol] + Ferrichrome [cytosol]
   Genes: 1590_._601_._peg_._3206

44. D-methionine transport via ABC system, EC 7.4.2.j
   H2O [cytosol] + ATP [cytosol] + D-Methionine [extracellular] → ADP [cytosol] + Phosphate [cytosol] + H+ [cytosol] + D-Methionine [cytosol]
   Genes: (1590_._601_._peg_._2022 or 1590_._601_._peg_._2552) and (1590_._601_._peg_._2023 or 1590_._601_._peg_._2551)

45. Butyro-betaine ABC transport
   H2O [cytosol] + ATP [cytosol] + Butyro-betaine [extracellular] → ADP [cytosol] + Phosphate [cytosol] + H+ [cytosol] + Butyro-betaine [cytosol]
   Genes: (1590_._601_._peg_._3439 or 1590_._601_._peg_._3498 or 1590_._601_._peg_._676) and (1590_._601_._peg_._3440 or 1590_._601_._peg_._677) and (1590_._601_._peg_._3497 or 1590_._601_._peg_._676)

46. Gly-Cys ABC transporters, EC 3.A.1.5.-
   H2O [cytosol] + ATP [cytosol] + Gly-Cys [extracellular] → ADP [cytosol] + Phosphate [cytosol] + H+ [cytosol] + Gly-Cys [cytosol]
   Genes: 1590_._601_._peg_._1508 or 1590_._601_._peg_._1506 or 1590_._601_._peg_._1507 or (1590_._601_._peg_._1053 or 1590_._601_._peg_._1504 or 1590_._601_._peg_._343 or 1590_._601_._peg_._364 or 1590_._601_._peg_._430 or 1590_._601_._peg_._523 or 1590_._601_._peg_._524 or 1590_._601_._peg_._815)

47. Xanthine ion-coupled transport, EC 2.A.40.-.-
   H+ [extracellular] + XAN [extracellular] ⇌ H+ [cytosol] + XAN [cytosol]
   Genes: 1590_._601_._peg_._2849

48. oligopeptide-transporting ATPase, EC 3.6.3.23, 3.A.1.5.-
   H2O [cytosol] + ATP [cytosol] + Gly-Gln [extracellular] → ADP [cytosol] + Phosphate [cytosol] + H+ [cytosol] + Gly-Gln [cytosol]
   Genes: 1590_._601_._peg_._1508 or 1590_._601_._peg_._1506 or 1590_._601_._peg_._1507 or (1590_._601_._peg_._1053 or 1590_._601_._peg_._1504 or 1590_._601_._peg_._343 or 1590_._601_._peg_._364 or 1590_._601_._peg_._430 or 1590_._601_._peg_._523 or 1590_._601_._peg_._524 or 1590_._601_._peg_._815)

49. allantoin transport in via proton symport
   H+ [extracellular] + Allantoin [extracellular] ⇌ H+ [cytosol] + Allantoin [cytosol]
   Genes: 1590_._601_._peg_._78

50. riboflavin transport in via proton symport
   H+ [extracellular] + Riboflavin [extracellular] ⇌ H+ [cytosol] + Riboflavin [cytosol]
   Genes: 1590_._601_._peg_._2146

51. D-alanine transport via proton symport, EC 2.A.3.1.-
   H+ [extracellular] + D-Alanine [extracellular] ⇌ H+ [cytosol] + D-Alanine [cytosol]
   Genes: (1590_._601_._peg_._2082 or 1590_._601_._peg_._2449 or 1590_._601_._peg_._50) or (1590_._601_._peg_._2082 or 1590_._601_._peg_._2449 or 1590_._601_._peg_._50)

52. D-galactose transport in via proton symport
   H+ [extracellular] + Galactose [extracellular] ⇌ H+ [cytosol] + Galactose [cytosol]
   Genes: 1590_._601_._peg_._222

53. cytosine transport in via proton symport
   H+ [extracellular] + Cytosine [extracellular] ⇌ H+ [cytosol] + Cytosine [cytosol]
   Genes: 1590_._601_._peg_._78

54. Na+/malate symporter
   L-Malate [extracellular] + Na+ [extracellular] ⇌ L-Malate [cytosol] + Na+ [cytosol]
   Genes: 1590_._601_._peg_._1353 or 1590_._601_._peg_._396

55. a-ketoglutarate/malate translocator, extracellular
   2-Oxoglutarate [cytosol] + L-Malate [extracellular] ⇌ 2-Oxoglutarate [extracellular] + L-Malate [cytosol]
   Genes: 1590_._601_._peg_._1342

56. Transport of a-ketoglutarate, extracellular, EC 2.A.1.6.-
   2-Oxoglutarate [extracellular] + H+ [extracellular] ⇌ 2-Oxoglutarate [cytosol] + H+ [cytosol]
   Genes: 1590_._601_._peg_._1353 or 1590_._601_._peg_._396

57. Maltose permease MAL31, EC 2.A.56.-.-
   H+ [extracellular] + L-Malate [extracellular] ⇌ H+ [cytosol] + L-Malate [cytosol]
   Genes: 1590_._601_._peg_._1353 or 1590_._601_._peg_._396

58. K(+)-importing ATPase, EC 3.6.3.10, 3.6.3.12, 7.2.2.d
   H2O [cytosol] + ATP [cytosol] + K+ [extracellular] → ADP [cytosol] + Phosphate [cytosol] + H+ [cytosol] + K+ [cytosol]
   Genes: 1590_._601_._peg_._3470 or 1590_._601_._peg_._3471 or 1590_._601_._peg_._3469

59. Thiamine transporter
   H+ [extracellular] + Thiamin [extracellular] ⇌ H+ [cytosol] + Thiamin [cytosol]
   Genes: 1590_._601_._peg_._78

60. L-lactate reversible transport via proton symport
   H+ [extracellular] + L-Lactate [extracellular] ⇌ H+ [cytosol] + L-Lactate [cytosol]
   Genes: 1590_._601_._peg_._2086

61. L-lysine reversible transport via proton symport
   L-Lysine [extracellular] + H+ [extracellular] ⇌ L-Lysine [cytosol] + H+ [cytosol]
   Genes: 1590_._601_._peg_._1278

62. Glycine betaine transport via ABC system, EC 3.A.1.12.-
   H2O [cytosol] + ATP [cytosol] + BET [extracellular] → ADP [cytosol] + Phosphate [cytosol] + H+ [cytosol] + BET [cytosol]
   Genes: ((1590_._601_._peg_._3439 or 1590_._601_._peg_._3498 or 1590_._601_._peg_._676) and (1590_._601_._peg_._3440 or 1590_._601_._peg_._677) and (1590_._601_._peg_._3497 or 1590_._601_._peg_._676)) or (1590_._601_._peg_._3440 or 1590_._601_._peg_._677)

63. Gly-Try ABC transporters, EC 3.A.1.5.-
   H2O [cytosol] + ATP [cytosol] + Gly-Tyr [extracellular] → ADP [cytosol] + Phosphate [cytosol] + H+ [cytosol] + Gly-Tyr [cytosol]
   Genes: 1590_._601_._peg_._1508 or 1590_._601_._peg_._1506 or 1590_._601_._peg_._1507 or (1590_._601_._peg_._1053 or 1590_._601_._peg_._1504 or 1590_._601_._peg_._343 or 1590_._601_._peg_._364 or 1590_._601_._peg_._430 or 1590_._601_._peg_._523 or 1590_._601_._peg_._524 or 1590_._601_._peg_._815)

64. ATP phosphohydrolase (ferric-ion-transporting), EC 3.6.3.30, 7.2.2.e
   H2O [cytosol] + ATP [cytosol] + fe3 [extracellular] → ADP [cytosol] + Phosphate [cytosol] + H+ [cytosol] + fe3 [cytosol]

65. Proton sodium antiport
   H+ [cytosol] + Na+ [extracellular] ⇌ H+ [extracellular] + Na+ [cytosol]
   Genes: (1590_._601_._peg_._229 or 1590_._601_._peg_._2955 or 1590_._601_._peg_._3447 or 1590_._601_._peg_._703) or (1590_._601_._peg_._1083 or 1590_._601_._peg_._1164 or 1590_._601_._peg_._2767 or 1590_._601_._peg_._2821) or (1590_._601_._peg_._1083 or 1590_._601_._peg_._1164 or 1590_._601_._peg_._2767 or 1590_._601_._peg_._2821)

66. manganese transport in via proton symport, EC 2.A.55.-.-
   Mn2+ [extracellular] + H+ [extracellular] → Mn2+ [cytosol] + H+ [cytosol]
   Genes: 1590_._601_._peg_._1531 or 1590_._601_._peg_._3105 or 1590_._601_._peg_._587

67. cobalt transport in/out via permease (no H+)
   Co2+ [cytosol] ⇌ Co2+ [extracellular]
   Genes: 1590_._601_._peg_._2415

68. arsenobetaine transport in via ABC system
   H2O [cytosol] + ATP [cytosol] + ARSENOBETAINE [extracellular] → ADP [cytosol] + Phosphate [cytosol] + H+ [cytosol] + ARSENOBETAINE [cytosol]
   Genes: (1590_._601_._peg_._3439 or 1590_._601_._peg_._3498 or 1590_._601_._peg_._676) and (1590_._601_._peg_._3440 or 1590_._601_._peg_._677) and (1590_._601_._peg_._3497 or 1590_._601_._peg_._676)

69. L-methionine S-oxide transport via ABC system
   H2O [cytosol] + ATP [cytosol] + L-Methionine S-oxide [extracellular] → ADP [cytosol] + Phosphate [cytosol] + H+ [cytosol] + L-Methionine S-oxide [cytosol]
   Genes: (1590_._601_._peg_._2022 or 1590_._601_._peg_._2552) and (1590_._601_._peg_._2023 or 1590_._601_._peg_._2551)

70. Mercury (Hg+2) ABC transporter
   H2O [cytosol] + ATP [cytosol] + Hg2+ [cytosol] → ADP [cytosol] + Phosphate [cytosol] + H+ [cytosol] + Hg2+ [extracellular]
   Genes: 1590_._601_._peg_._3159 or 1590_._601_._peg_._40 or 1590_._601_._peg_._70

71. oligopeptide-transporting ATPase, EC 3.6.3.23, 3.A.1.5.-
   H2O [cytosol] + ATP [cytosol] + Ala-Leu [extracellular] → ADP [cytosol] + Phosphate [cytosol] + H+ [cytosol] + Ala-Leu [cytosol]
   Genes: 1590_._601_._peg_._1508 or 1590_._601_._peg_._1506 or 1590_._601_._peg_._1507 or (1590_._601_._peg_._1053 or 1590_._601_._peg_._1504 or 1590_._601_._peg_._343 or 1590_._601_._peg_._364 or 1590_._601_._peg_._430 or 1590_._601_._peg_._523 or 1590_._601_._peg_._524 or 1590_._601_._peg_._815)

72. oligopeptide-transporting ATPase, EC 3.6.3.23
   H2O [cytosol] + ATP [cytosol] + gly-asp-L [extracellular] → ADP [cytosol] + Phosphate [cytosol] + H+ [cytosol] + gly-asp-L [cytosol]
   Genes: 1590_._601_._peg_._1508 or 1590_._601_._peg_._1506 or 1590_._601_._peg_._1507 or (1590_._601_._peg_._1053 or 1590_._601_._peg_._1504 or 1590_._601_._peg_._343 or 1590_._601_._peg_._364 or 1590_._601_._peg_._430 or 1590_._601_._peg_._523 or 1590_._601_._peg_._524 or 1590_._601_._peg_._815)

73. cytochrome oxidase bd (menaquinol-8: 2 protons)
   0.5 O2 [cytosol] + 2 H+ [cytosol] + Menaquinol 8 [cytosol] → H2O [cytosol] + 2 H+ [extracellular] + Menaquinone 8 [cytosol]
   Genes: 1590_._601_._peg_._1373 or 1590_._601_._peg_._1374

74. monosaccharide-transporting ATPase, EC 3.6.3.17
   H2O [cytosol] + ATP [cytosol] + D-Ribose [extracellular] → ADP [cytosol] + Phosphate [cytosol] + H+ [cytosol] + D-Ribose [cytosol]
   Genes: 1590_._601_._peg_._320

75. Hypoxanthine ion-coupled transport
   H+ [extracellular] + HYXN [extracellular] ⇌ H+ [cytosol] + HYXN [cytosol]
   Genes: 1590_._601_._peg_._1116 or 1590_._601_._peg_._2851

76. Crotono-betaine ABC transport
   H2O [cytosol] + ATP [cytosol] + crotonobetaine [extracellular] → ADP [cytosol] + Phosphate [cytosol] + H+ [cytosol] + crotonobetaine [cytosol]
   Genes: (1590_._601_._peg_._3439 or 1590_._601_._peg_._3498 or 1590_._601_._peg_._676) and (1590_._601_._peg_._3440 or 1590_._601_._peg_._677) and (1590_._601_._peg_._3497 or 1590_._601_._peg_._676)

77. Dipeptide transport via ABC system (gly-pro-L), EC 3.A.1.5.-
   H2O [cytosol] + ATP [cytosol] + gly-pro-L [extracellular] → ADP [cytosol] + Phosphate [cytosol] + H+ [cytosol] + gly-pro-L [cytosol]
   Genes: 1590_._601_._peg_._1508 or 1590_._601_._peg_._1506 or 1590_._601_._peg_._1507 or (1590_._601_._peg_._1053 or 1590_._601_._peg_._1504 or 1590_._601_._peg_._343 or 1590_._601_._peg_._364 or 1590_._601_._peg_._430 or 1590_._601_._peg_._523 or 1590_._601_._peg_._524 or 1590_._601_._peg_._815)

78. Gly-Leu ABC transporters, EC 3.A.1.5.-
   H2O [cytosol] + ATP [cytosol] + Gly-Leu [extracellular] → ADP [cytosol] + Phosphate [cytosol] + H+ [cytosol] + Gly-Leu [cytosol]
   Genes: 1590_._601_._peg_._1508 or 1590_._601_._peg_._1506 or 1590_._601_._peg_._1507 or (1590_._601_._peg_._1053 or 1590_._601_._peg_._1504 or 1590_._601_._peg_._343 or 1590_._601_._peg_._364 or 1590_._601_._peg_._430 or 1590_._601_._peg_._523 or 1590_._601_._peg_._524 or 1590_._601_._peg_._815)

79. Biotin ABC transporter
   H2O [cytosol] + ATP [cytosol] + BIOT [extracellular] → ADP [cytosol] + Phosphate [cytosol] + H+ [cytosol] + BIOT [cytosol]
   Genes: 1590_._601_._peg_._649

80. ABC-type manganese permease complex, EC 3.6.3.35, 3.A.1.15.-, 7.2.2.c
   H2O [cytosol] + ATP [cytosol] + Mn2+ [extracellular] → ADP [cytosol] + Phosphate [cytosol] + Mn2+ [cytosol] + H+ [cytosol]
   Genes: 1590_._601_._peg_._1348 and 1590_._601_._peg_._1349 and 1590_._601_._peg_._1350

81. O2 transport via diffusion
   O2 [extracellular] ⇌ O2 [cytosol]

82. Dipeptide transport via ABC system (gly-glu)
   H2O [cytosol] + ATP [cytosol] + gly-glu-L [extracellular] → ADP [cytosol] + Phosphate [cytosol] + H+ [cytosol] + gly-glu-L [cytosol]
   Genes: 1590_._601_._peg_._1508 or 1590_._601_._peg_._1506 or 1590_._601_._peg_._1507 or (1590_._601_._peg_._1053 or 1590_._601_._peg_._1504 or 1590_._601_._peg_._343 or 1590_._601_._peg_._364 or 1590_._601_._peg_._430 or 1590_._601_._peg_._523 or 1590_._601_._peg_._524 or 1590_._601_._peg_._815)

83. oligopeptide-transporting ATPase, EC 3.6.3.23, 3.A.1.5.-
   H2O [cytosol] + ATP [cytosol] + Ala-Gln [extracellular] → ADP [cytosol] + Phosphate [cytosol] + H+ [cytosol] + Ala-Gln [cytosol]
   Genes: 1590_._601_._peg_._1508 or 1590_._601_._peg_._1506 or 1590_._601_._peg_._1507 or (1590_._601_._peg_._1053 or 1590_._601_._peg_._1504 or 1590_._601_._peg_._343 or 1590_._601_._peg_._364 or 1590_._601_._peg_._430 or 1590_._601_._peg_._523 or 1590_._601_._peg_._524 or 1590_._601_._peg_._815)

84. Uracil permease, EC 2.A.40.-.-
   H+ [extracellular] + Uracil [extracellular] ⇌ H+ [cytosol] + Uracil [cytosol]
   Genes: 1590_._601_._peg_._78 or 1590_._601_._peg_._2569

85. ATP phosphohydrolase (polar-amino-acid-importing), EC 3.6.3.21, 7.4.2.1
   H2O [cytosol] + ATP [cytosol] + L-Glutamine [extracellular] → ADP [cytosol] + Phosphate [cytosol] + L-Glutamine [cytosol] + H+ [cytosol]
   Genes: 1590_._601_._peg_._1142

86. Dipeptide transport via ABC system (met-ala), EC 3.A.1.5.-
   H2O [cytosol] + ATP [cytosol] + met-L-ala-L [extracellular] → ADP [cytosol] + Phosphate [cytosol] + H+ [cytosol] + met-L-ala-L [cytosol]
   Genes: 1590_._601_._peg_._1508 or 1590_._601_._peg_._1506 or 1590_._601_._peg_._1507 or (1590_._601_._peg_._1053 or 1590_._601_._peg_._1504 or 1590_._601_._peg_._343 or 1590_._601_._peg_._364 or 1590_._601_._peg_._430 or 1590_._601_._peg_._523 or 1590_._601_._peg_._524 or 1590_._601_._peg_._815)

87. Dipeptide transport via ABC system (gly-asn), EC 3.A.1.5.-
   H2O [cytosol] + ATP [cytosol] + gly-asn-L [extracellular] → ADP [cytosol] + Phosphate [cytosol] + H+ [cytosol] + gly-asn-L [cytosol]
   Genes: 1590_._601_._peg_._1508 or 1590_._601_._peg_._1506 or 1590_._601_._peg_._1507 or (1590_._601_._peg_._1053 or 1590_._601_._peg_._1504 or 1590_._601_._peg_._343 or 1590_._601_._peg_._364 or 1590_._601_._peg_._430 or 1590_._601_._peg_._523 or 1590_._601_._peg_._524 or 1590_._601_._peg_._815)

88. Potassium uptake, EC 1.A.1.-.-
   K+ [extracellular] ⇌ K+ [cytosol]
   Genes: 1590_._601_._peg_._2467

89. oligopeptide-transporting ATPase, EC 3.6.3.23, 3.A.1.5.-
   H2O [cytosol] + ATP [cytosol] + Ala-His [extracellular] → ADP [cytosol] + Phosphate [cytosol] + H+ [cytosol] + Ala-His [cytosol]
   Genes: 1590_._601_._peg_._1508 or 1590_._601_._peg_._1506 or 1590_._601_._peg_._1507 or (1590_._601_._peg_._1053 or 1590_._601_._peg_._1504 or 1590_._601_._peg_._343 or 1590_._601_._peg_._364 or 1590_._601_._peg_._430 or 1590_._601_._peg_._523 or 1590_._601_._peg_._524 or 1590_._601_._peg_._815)

90. thiamine transport via ABC system, EC 7.6.2.p
   H2O [cytosol] + ATP [cytosol] + Thiamin [extracellular] → ADP [cytosol] + Phosphate [cytosol] + H+ [cytosol] + Thiamin [cytosol]
   Genes: 1590_._601_._peg_._539 and 1590_._601_._peg_._540

91. CO2 transporter via diffusion
   CO2 [extracellular] ⇌ CO2 [cytosol]

92. spermidine transport via ABC system, EC 3.6.3.31
   H2O [cytosol] + ATP [cytosol] + Spermidine [extracellular] → ADP [cytosol] + Phosphate [cytosol] + H+ [cytosol] + Spermidine [cytosol]

93. Menaquinone transport
   Menaquinone 7 [extracellular] → Menaquinone 7 [cytosol]

94. Pantothenate sodium symporter
   PAN [extracellular] + Na+ [extracellular] → PAN [cytosol] + Na+ [cytosol]

95. NADH dehydrogenase (demethylmenaquinone-8 & 2.8 protons), EC 1.6.5.3
   NAD [cytosol] + 2.8 H+ [extracellular] + 2-Demethylmenaquinol 8 [cytosol] → NADH [cytosol] + 3.8 H+ [cytosol] + 2-Demethylmenaquinone 8 [cytosol]

96. L-valine transport in via proton symport
   H+ [extracellular] + L-Valine [extracellular] → H+ [cytosol] + L-Valine [cytosol]

97. sulfate transport in via proton symport, EC 2.A.53.-.-
   Sulfate [extracellular] + H+ [extracellular] → Sulfate [cytosol] + H+ [cytosol]

98. ATP-dependent permease AUS1
   Lanosterol [extracellular] → Lanosterol [cytosol]

99. calcium transport in/out via proton antiporter, EC 2.A.19.-.-
   Ca2+ [extracellular] + H+ [cytosol] → Ca2+ [cytosol] + H+ [extracellular]

100. chlorideion transport out via diffusion
   Cl- [extracellular] → Cl- [cytosol]

101. NMN permease
   Nicotinamide ribonucleotide [extracellular] → Nicotinamide ribonucleotide [cytosol]

102. Heme transport via ABC system
   H2O [cytosol] + ATP [cytosol] + Heme [extracellular] → ADP [cytosol] + Phosphate [cytosol] + Heme [cytosol] + H+ [cytosol]

103. folate transport via proton simport
   H+ [extracellular] + Folate [extracellular] → H+ [cytosol] + Folate [cytosol]

104. Branched chain amino acid:H+ symporter (Isoleucine)
   H+ [extracellular] + L-Isoleucine [extracellular] → H+ [cytosol] + L-Isoleucine [cytosol]

105. Octadecanoate transport via proton symport
   H+ [extracellular] + ocdca [extracellular] → H+ [cytosol] + ocdca [cytosol]

106. Copper transport via ABC system
   H2O [cytosol] + ATP [cytosol] + Cu2+ [extracellular] → ADP [cytosol] + Phosphate [cytosol] + Cu2+ [cytosol] + H+ [cytosol]
   Genes: 1590_._601_._peg_._3159 or 1590_._601_._peg_._40 or 1590_._601_._peg_._70

107. Copper-transporting ATPase, EC 3.6.3.-, 3.6.3.4, 3.A.3.-.-
   H2O [cytosol] + ATP [cytosol] + Cu2+ [cytosol] → ADP [cytosol] + Phosphate [cytosol] + Cu2+ [extracellular] + H+ [cytosol]
   Genes: 1590_._601_._peg_._3159 or 1590_._601_._peg_._40 or 1590_._601_._peg_._70

108. Mg2+-importing ATPase, EC 3.6.3.2, 7.2.2.m
   H2O [cytosol] + ATP [cytosol] + Mg [extracellular] → ADP [cytosol] + Phosphate [cytosol] + H+ [cytosol] + Mg [cytosol]

109. magnesium transport in/out via permease (no H+), EC 1.A.35.-.-
   Mg [cytosol] ⇌ Mg [extracellular]
   Genes: 1590_._601_._peg_._2415

Subsystem: Transport